Cardiolipin Biosynthesis CL(a-13:0/a-15:0/i-18:0/i-15:0) (SMP0044191, PW045095)

Organism: Homo sapiens
Category: Disease

Description
Cardiolipin (CL) is an important component of the inner mitochondrial membrane where it constitutes about 20% of the total lipid composition. It is essential for the optimal function of numerous enzymes that are involved in mitochondrial energy metabolism. (Wikipedia) Cardiolipin biosynthesis occurs mainly in the mitochondria, but there also exists an alternative synthesis route for CDP-diacylglycerol that takes place in the endoplasmic reticulum. This second route may supplement this pathway. All membrane-localized enzymes are coloured dark green in the image. First, dihydroxyacetone phosphate (or glycerone phosphate) from glycolysis is used by the cytosolic enzyme glycerol-3-phosphate dehydrogenase [NAD(+)] to synthesize sn-glycerol 3-phosphate. Second, the mitochondrial outer membrane enzyme glycerol-3-phosphate acyltransferase esterifies an acyl-group to the sn-1 position of sn-glycerol 3-phosphate to form 1-acyl-sn-glycerol 3-phosphate (lysophosphatidic acid or LPA). Third, the enzyme 1-acyl-sn-glycerol-3-phosphate acyltransferase converts LPA into phosphatidic acid (PA or 1,2-diacyl-sn-glycerol 3-phosphate) by esterifying an acyl-group to the sn-2 position of the glycerol backbone. PA is then transferred to the inner mitochondrial membrane to continue cardiolipin synthesis. Fourth, magnesium-dependent phosphatidate cytidylyltransferase catalyzes the conversion of PA into CDP-diacylglycerol. Fifth, CDP-diacylglycerol--glycerol-3-phosphate 3-phosphatidyltransferase synthesizes phosphatidylglycerophosphate (PGP). Sixth, phosphatidylglycerophosphatase and protein-tyrosine phosphatase dephosphorylates PGP to form phosphatidylglycerol (PG). Last, cardiolipin synthase catalyzes the synthesis of cardiolipin by transferring a phosphatidyl group from a second CDP-diacylglycerol to PG. It requires a divalent metal cation cofactor. Newly synthesized cardiolipins undergo remodeling, a process carried out by the enzyme tafazzin. A mutated tafazzin gene disrupts this post-synthetic remodeling and causes Barth syndrome (BTHS), an X-linked human disease (PMID: 16973164). BTHS patients seem to lack acyl specificity and consequently, many potential cardiolipin species can exist (PMID: 16226238).

Reactions and transport
1. NADH + Dihydroxyacetone phosphate + Hydrogen Ion => NAD + Glycerol 3-phosphate; catalyst: Glycerol-3-phosphate dehydrogenase [NAD(+)], cytoplasmic (GPD1)
2. Anteisotridecanoyl-CoA + Glycerol 3-phosphate => Coenzyme A + LPA(a-13:0/0:0); catalyst: Glycerol-3-phosphate acyltransferase 1, mitochondrial (GPAM)
3. Anteisopentadecanoyl-CoA + LPA(a-13:0/0:0) => Coenzyme A + PA(a-13:0/a-15:0); catalyst: 1-acyl-sn-glycerol-3-phosphate acyltransferase epsilon (AGPAT5)
4. Cytidine triphosphate + PA(a-13:0/a-15:0) => CDP-DG(a-13:0/a-15:0) + Pyrophosphate; catalyst: Phosphatidate cytidylyltransferase 2 (CDS2); EC 2.7.7.41
5. CDP-DG(a-13:0/a-15:0) + Glycerol 3-phosphate => Cytidine monophosphate + PGP(a-13:0/a-15:0); catalyst: CDP-diacylglycerol--glycerol-3-phosphate 3-phosphatidyltransferase, mitochondrial (PGS1); EC 2.7.8.5
6. Water + PGP(a-13:0/a-15:0) => PG(a-13:0/a-15:0) + Phosphate; catalyst: Phosphatidylglycerophosphatase and protein-tyrosine phosphatase 1 (PTPMT1)
7. PG(a-13:0/a-15:0) + CDP-DG(i-18:0/i-15:0) => Cytidine monophosphate + CL(a-13:0/a-15:0/i-18:0/i-15:0); catalyst: Cardiolipin synthase (CRLS1)

Linked pathways
Glycolysis via Dihydroxyacetone phosphate

Proteins
Phosphatidate cytidylyltransferase 2 (CDS2, O95674); Cardiolipin synthase (CRLS1, Q9UJA2); CDP-diacylglycerol--glycerol-3-phosphate 3-phosphatidyltransferase, mitochondrial (PGS1, Q32NB8); Glycerol-3-phosphate acyltransferase 1, mitochondrial (GPAM, Q9HCL2); Glycerol-3-phosphate dehydrogenase [NAD(+)], cytoplasmic (GPD1, P21695); Phosphatidylglycerophosphatase and protein-tyrosine phosphatase 1 (PTPMT1, Q8WUK0); 1-acyl-sn-glycerol-3-phosphate acyltransferase epsilon (AGPAT5, Q9NUQ2)

Metabolites
Anteisopentadecanoyl-CoA; Anteisotridecanoyl-CoA; CDP-DG(a-13:0/a-15:0); CDP-DG(i-18:0/i-15:0); CL(a-13:0/a-15:0/i-18:0/i-15:0); Coenzyme A; Cytidine monophosphate; Cytidine triphosphate; Dihydroxyacetone phosphate; Glycerol 3-phosphate; Hydrogen Ion; LPA(a-13:0/0:0); NAD; NADH; PA(a-13:0/a-15:0); PG(a-13:0/a-15:0); PGP(a-13:0/a-15:0); Phosphate; Pyrophosphate; Water

References
PMID 16678169, PMID 21173190, PMID 22409430, PMID 18238778, PMID 16460752, PMID 24549054, PMID 7772607, PMID 14702039, PMID 17974005